Flavobacterium_johnsonia_johnsoniae_UW101_SEED_model (yw595/SEED): Glycolate, glyoxylate interconversions
Organism: Flavobacterium johnsoniae UW101
5 reactions and 2 genes.

1. D-Glycerate:NADP+ 2-oxidoreductase (rxn01011), EC 1.1.1.26
   NAD + Glycerate <-> NADH + H+ + Hydroxypyruvate  (cytosol)
   Genes: peg.1903

2. D-Glycerate:NADP+ 2-oxidoreductase (rxn01013), EC 1.1.1.79
   NADP + Glycerate <-> NADPH + H+ + Hydroxypyruvate  (cytosol)
   Genes: peg.1903

3. 2-Phosphoglycolate phosphohydrolase (rxn00980), EC 3.1.3.18
   H2O + 2-Phosphoglycolate -> Phosphate + H+ + Glycolate  (cytosol)
   Genes: peg.1389

4. Glycolate:NAD+ oxidoreductase (rxn00512), EC 1.1.1.26
   NAD + Glycolate <-> NADH + Glyoxalate + H+  (cytosol)
   Genes: peg.1903

5. Glycolate:NADP+ oxidoreductase (rxn00324), EC 1.1.1.79
   NADP + Glycolate <-> NADPH + Glyoxalate + H+  (cytosol)
   Genes: peg.1903

Genes: peg.1903, peg.1389